One subsystem of model_1 (rafaefarrukh/BSc_Thesis), a genome-scale metabolic model of an organism or community that the file does not name: 8 reactions and 9 genes.
The model file names no subsystems; reactions are grouped by the subsystem or pathway that their identifiers have in BiGG, VMH, KEGG or MetaCyc, so a group may be only a fragment of its pathway.

1. 3-HYDROXYBUTYRATE-DEHYDROGENASE-RXN, EC 1.1.1.30
   (R)-3-Hydroxybutanoate + NAD+ <-> Acetoacetate + H+ + NADH  (cytosol)
   Genes: BHNFPM_04270

2. R R  butanediol dehydrogenase, EC 1.1.1.4
   R R 2 3 Butanediol + NAD+ <-> R Acetoin + H+ + NADH  (cytosol)
   Genes: BHNFPM_01072

3. Acetoin dehydrogenase, EC 1.1.1.303
   R Acetoin + NAD+ -> Diacetyl + H+ + NADH  (cytosol)
   Genes: BHNFPM_04011 or BHNFPM_04331 Closed in the default model.

4. ACTD_1
   Diacetyl + H+ + NADH -> R Acetoin + NAD+  (cytosol)
   Genes: BHNFPM_02421 Closed in the default model.

5. Acetoin dehydrogenase
   R Acetoin + NADP+ -> Diacetyl + H+ + NADPH  (cytosol)
   Genes: BHNFPM_04011 or BHNFPM_04331 Closed in the default model.

6. Butyrate kinase, EC 2.7.2.7
   ATP + Butyrate (n-C4:0) <-> ADP + Butanoyl phosphate  (cytosol)
   Genes: BHNFPM_02833

7. Phosphate butyryltransferase, EC 2.3.1.19
   Butanoyl-CoA + Phosphate <-> Butanoyl phosphate + CoA  (cytosol)
   Genes: BHNFPM_02835 or BHNFPM_04212

8. HCO3 equilibration reaction, EC 4.2.1.1
   CO2 + H2O <-> H+ + Bicarbonate  (cytosol)
   Genes: BHNFPM_00615 (can also be spontaneous)

Genes: BHNFPM_04011, BHNFPM_04331, BHNFPM_02421, BHNFPM_04270, BHNFPM_01072, BHNFPM_02833, BHNFPM_00615, BHNFPM_02835, BHNFPM_04212

Subsystem: Butanoate metabolism